Tryptophan metabolism in Oenococcus oeni (strain ATCC BAA-331 / PSU-1)
Subsystem of Path2Models BMID000000141022, a genome-scale metabolic model of Oenococcus oeni (strain ATCC BAA-331 / PSU-1). It holds 4 reactions and 7 genes.
The model assigns no subsystems; reactions are grouped by the KEGG pathway of their KEGG reaction, so a group may be only a fragment of its pathway. Arrows are two-way because the pipeline did not curate directions.

1. Acetyl-CoA:acetyl-CoA C-acetyltransferase (MNXR341_i), EC 2.3.1.16, 2.3.1.9
   CoA + acetoacetyl-CoA(4-) <=> 2 acetyl-CoA(4-)  (intracellular)
   Genes: OEOE_0529
   KEGG R00238

2. Indole-3-acetamide amidohydrolase (MNXR55042_i), EC 3.5.1.4
   H2O + indole-3-acetamide <=> NH4(+) + indole-3-acetate  (intracellular)
   Genes: OEOE_1486 or OEOE_1519 or MetaCyc_GHNL_368_MONOMER or MetaCyc_GHNL_547_MONOMER or MetaCyc_GHNL_1519_MONOMER
   KEGG R03096

3. Indole-3-acetaldehyde:NAD+ oxidoreductase (MNXR654_i), EC 1.2.1.3
   H2O + indole-3-acetaldehyde + NAD(+) <=> 2 H(+) + NADH(2-) + indole-3-acetate  (intracellular)
   Genes: MetaCyc_GHNL_1299_MONOMER
   KEGG R02678

4. 5-Hydroxyindoleacetaldehyde:NAD+ oxidoreductase (MNXR275_i), EC 1.2.1.3
   2 H(+) + NADH(2-) + (5-hydroxyindol-3-yl)acetate <=> (5-hydroxyindol-3-yl)acetaldehyde + H2O + NAD(+)  (intracellular)
   Genes: MetaCyc_GHNL_1299_MONOMER
   KEGG R04903